One subsystem of EMBL GEMs Colwellia psychrerythraea GAB14E, a genome-scale metabolic model of Colwellia psychrerythraea GAB14E: 10 reactions and 1 gene.
The model file names no subsystems; reactions are grouped by the subsystem or pathway that their identifiers have in BiGG, VMH, KEGG or MetaCyc, so a group may be only a fragment of its pathway.

reaction | equation | compartment | EC | gene rule | PMID
3 Hydroxyacyl ACPCoA Transacylase | (R)-3-Hydroxydecanoyl-[acyl-carrier protein] + Coenzyme A ⇌ Acyl carrier protein + (R)-Hydroxydecanoyl-CoA | cytosol | - | - | -
3 Hydroxyacyl ACPCoA Transacylase | (R)-3-Hydroxydodecanoyl-[acyl-carrier protein] + Coenzyme A ⇌ Acyl carrier protein + (R)-3-Hydroxydodecanoyl-CoA | cytosol | - | - | -
3 Hydroxyacyl ACPCoA Transacylase | (R)-3-Hydroxytetradecanoyl-[acyl-carrier protein] + Coenzyme A ⇌ Acyl carrier protein + (R)-3-hydroxytetradecanoyl-coa | cytosol | - | - | -
3 Hydroxyacyl ACPCoA Transacylase | (R)-3-Hydroxyhexanoyl-[acyl-carrier protein] + Coenzyme A ⇌ Acyl carrier protein + (R)-Hydroxyhexanoyl-CoA | cytosol | - | - | -
3 Hydroxyacyl ACPCoA Transacylase | (R)-3-Hydroxyoctanoyl-[acyl-carrier protein] + Coenzyme A ⇌ Acyl carrier protein + (R)-Hydroxyoctanoyl-CoA | cytosol | - | - | -
3R  3 Hydroxyacyl CoANADP oxidoreductase | 3-Oxooctanoyl-CoA + H+ + Nicotinamide adenine dinucleotide phosphate - reduced ⇌ Nicotinamide adenine dinucleotide phosphate + (R)-Hydroxyoctanoyl-CoA | cytosol | 1.1.1.36 | WP_033084282.1 | -
3R  3 Hydroxyacyl CoANADP oxidoreductase | 3-Oxohexanoyl-CoA + H+ + Nicotinamide adenine dinucleotide phosphate - reduced ⇌ Nicotinamide adenine dinucleotide phosphate + (R)-Hydroxyhexanoyl-CoA | cytosol | 1.1.1.36 | WP_033084282.1 | -
3R  3 Hydroxyacyl CoANADP oxidoreductase | 3-Oxotetradecanoyl-CoA + H+ + Nicotinamide adenine dinucleotide phosphate - reduced ⇌ Nicotinamide adenine dinucleotide phosphate + (R)-3-hydroxytetradecanoyl-coa | cytosol | 1.1.1.36 | WP_033084282.1 | -
R  Hydroxyacyl CoANADP oxidoreductase | 3-Oxododecanoyl-CoA + H+ + Nicotinamide adenine dinucleotide phosphate - reduced ⇌ Nicotinamide adenine dinucleotide phosphate + (R)-3-Hydroxydodecanoyl-CoA | cytosol | - | WP_033084282.1 | -
3R  3 Hydroxyacyl CoANADP oxidoreductase | 3-Oxodecanoyl-CoA + H+ + Nicotinamide adenine dinucleotide phosphate - reduced ⇌ Nicotinamide adenine dinucleotide phosphate + (R)-Hydroxydecanoyl-CoA | cytosol | 1.1.1.36 | WP_033084282.1 | -

Subsystem: PHAs Metabolism